One subsystem of Andres (Talon-Jost/SynCom), a genome-scale metabolic model of an organism or community that the file does not name: 23 reactions and 1 gene.

- S-(2,2-Dichloro-1-hydroxy)ethyl glutathione -> GSH + 2,2-Dichloroacetaldehyde in the cytosol. S-(2,2-dichloro-1-hydroxy)ethyl-glutathione 2,2-dichloroacetaldehyde-lyase (glutathione-forming) (EC 2.5.1.18), encoded by gnl_DSMZ_unitig_0_quiver_consensus_6778747_6778091.
- GSH + (1R,2S)-Naphthalene epoxide <-> (1R)-Hydroxy-(2R)-glutathionyl-1,2-dihydronaphthalene in the cytosol. (1R)-hydroxy-(2R)-glutathionyl-1,2-dihydronaphthalene glutathione-lyase (epoxide-forming) (EC 2.5.1.18), encoded by gnl_DSMZ_unitig_0_quiver_consensus_6778747_6778091.
- GSH + (1S,2R)-Naphthalene epoxide <-> (1R)-Glutathionyl-(2R)-hydroxy-1,2-dihydronaphthalene in the cytosol. (1R)-glutathionyl-(2R)-hydroxy-1,2-dihydronaphthalene glutathione-lyase (epoxide-forming) (EC 2.5.1.18), encoded by gnl_DSMZ_unitig_0_quiver_consensus_6778747_6778091.
- GSH + (1S,2R)-Naphthalene epoxide <-> (1S)-Hydroxy-(2S)-glutathionyl-1,2-dihydronaphthalene in the cytosol. (1S)-hydroxy-(2S)-glutathionyl-1,2-dihydronaphthalene glutathione-lyase (epoxide-forming) (EC 2.5.1.18), encoded by gnl_DSMZ_unitig_0_quiver_consensus_6778747_6778091.
- GSH + 1-Nitronaphthalene-7,8-oxide <-> 1-Nitro-7-hydroxy-8-glutathionyl-7,8-dihydronaphthalene in the cytosol. 1-nitro-7-hydroxy-8-glutathionyl-7,8-dihydronaphthalene glutathione-lyase (epoxide-forming) (EC 2.5.1.18), encoded by gnl_DSMZ_unitig_0_quiver_consensus_6778747_6778091.
- GSH + 1-Nitronaphthalene-7,8-oxide <-> 1-Nitro-7-glutathionyl-8-hydroxy-7,8-dihydronaphthalene in the cytosol. 1-nitro-7-glutathionyl-8-hydroxy-7,8-dihydronaphthalene glutathione-lyase (epoxide-forming) (EC 2.5.1.18), encoded by gnl_DSMZ_unitig_0_quiver_consensus_6778747_6778091.
- GSH + 1-Nitronaphthalene-5,6-oxide <-> 1-Nitro-5-hydroxy-6-glutathionyl-5,6-dihydronaphthalene in the cytosol. 1-nitro-5-hydroxy-6-glutathionyl-5,6-dihydronaphthalene glutathione-lyase (epoxide-forming) (EC 2.5.1.18), encoded by gnl_DSMZ_unitig_0_quiver_consensus_6778747_6778091.
- GSH + 1-Nitronaphthalene-5,6-oxide <-> 1-Nitro-5-glutathionyl-6-hydroxy-5,6-dihydronaphthalene in the cytosol. 1-nitro-5-glutathionyl-6-hydroxy-5,6-dihydronaphthalene glutathione-lyase (epoxide-forming) (EC 2.5.1.18), encoded by gnl_DSMZ_unitig_0_quiver_consensus_6778747_6778091.
- GSH + Bromobenzene-3,4-oxide <-> 3,4-Dihydro-3-hydroxy-4-S-glutathionyl bromobenzene in the cytosol. 3,4-dihydro-3-hydroxy-4-S-glutathionyl bromobenzene glutathione-lyase (epoxide-forming) (EC 2.5.1.18), encoded by gnl_DSMZ_unitig_0_quiver_consensus_6778747_6778091.
- GSH + Bromobenzene-2,3-oxide <-> 2,3-Dihydro-2-S-glutathionyl-3-hydroxy bromobenzene in the cytosol. 2,3-dihydro-2-S-glutathionyl-3-hydroxy bromobenzene glutathione-lyase (epoxide-forming) (EC 2.5.1.18), encoded by gnl_DSMZ_unitig_0_quiver_consensus_6778747_6778091.
- GSH + Benzo[a]pyrene-4,5-oxide <-> 4,5-Dihydro-4-hydroxy-5-S-glutathionyl-benzo[a]pyrene in the cytosol. 4,5-dihydro-4-hydroxy-5-S-glutathionyl-benzo[a]pyrene glutathione-lyase (epoxide-forming) (EC 2.5.1.18), encoded by gnl_DSMZ_unitig_0_quiver_consensus_6778747_6778091.
- GSH + Benzo[a]pyrene-7,8-diol <-> H2O + 7,8-Dihydro-7-hydroxy-8-S-glutathionyl-benzo[a]pyrene in the cytosol. 7,8-dihydro-7-hydroxy-8-S-glutathionyl-benzo[a]pyrene hydrolase (EC 2.5.1.18), encoded by gnl_DSMZ_unitig_0_quiver_consensus_6778747_6778091.
- GSH + Benzo[a]pyrene-cis-7,8-dihydrodiol <-> H2O + 7,8-Dihydro-7-hydroxy-8-S-glutathionyl-benzo[a]pyrene in the cytosol. 7,8-dihydro-7-hydroxy-8-S-glutathionyl-benzo[a]pyrene hydrolase (EC 2.5.1.18), encoded by gnl_DSMZ_unitig_0_quiver_consensus_6778747_6778091.
- GSH + 2,2-Dichlorooxirane <-> H+ + Cl- + 2-(S-Glutathionyl)acetyl chloride in the cytosol. 1,1-dichloroethylene-epoxide:glutathione S-(chloroepoxyethyl)transferase [2-(S-glutathionyl)acetyl-chloride-forming] (EC 2.5.1.18), encoded by gnl_DSMZ_unitig_0_quiver_consensus_6778747_6778091.
- GSH + Chloroacetyl chloride <-> H+ + Cl- + S-(2-Chloroacetyl)glutathione in the cytosol. chloroacetyl-chloride:glutathione S-chloroacetyltransferase (EC 2.5.1.18), encoded by gnl_DSMZ_unitig_0_quiver_consensus_6778747_6778091.
- GSH + TCE <-> H+ + Cl- + DCVG in the cytosol. trichloroethene:glutathione S-(1,2-dichlorovinyl)transferase (EC 2.5.1.18), encoded by gnl_DSMZ_unitig_0_quiver_consensus_6778747_6778091.
- GSH + 2-(S-Glutathionyl)acetyl chloride <-> H+ + Cl- + 2-(S-Glutathionyl)acetyl glutathione in the cytosol. 2-(S-glutathionyl)acetyl-chloride:glutathione 2-(S-glutathionyl)acetyltransferase (EC 2.5.1.18), encoded by gnl_DSMZ_unitig_0_quiver_consensus_6778747_6778091.
- GSH + 1,2-Dibromoethane <-> H+ + 2 HBr + Glutathione episulfonium ion in the cytosol. 1,2-dibromoethane:glutathione ethylenetransferase (episulfonium-forming) (EC 2.5.1.18), encoded by gnl_DSMZ_unitig_0_quiver_consensus_6778747_6778091.
- GSH + 2-Bromoacetaldehyde <-> H+ + HBr + S-(Formylmethyl)glutathione in the cytosol. 2-bromoacetaldehyde:glutathione S-(formylmethyl)transferase (EC 2.5.1.18), encoded by gnl_DSMZ_unitig_0_quiver_consensus_6778747_6778091.
- GSH + RX <-> H+ + HX + R-S-Glutathione in the cytosol. RX:glutathione R-transferase (EC 2.5.1.18), encoded by gnl_DSMZ_unitig_0_quiver_consensus_6778747_6778091.
- GSH + R-CN <-> H+ + HCN + R-S-Glutathione in the cytosol. R-nitrile:glutathione R-transferase (EC 2.5.1.18), encoded by gnl_DSMZ_unitig_0_quiver_consensus_6778747_6778091.
- GSH + Aldophosphamide -> H2O + 4-Glutathionyl cyclophosphamide in the cytosol. 4-glutathionyl cyclophosphamide hydrolase (EC 2.5.1.18), encoded by gnl_DSMZ_unitig_0_quiver_consensus_6778747_6778091.
- GSH + 2,3-Epoxyaflatoxin B1 <-> Aflatoxin B1exo-8,9-epoxide-GSH in the cytosol. glutathione-S-transferase (EC 2.5.1.18), encoded by gnl_DSMZ_unitig_0_quiver_consensus_6778747_6778091.

Subsystem: gliotoxin biosynthesis